A KEGG organism pathway
Organism: Geotrypetes seraphini (Gaboon caecilian) (Eukaryotes > Animals > Amphibians > Gymnophiona) (part 3 of 3)
Projected from a reference pathway through KEGG orthologs, so not all of it need apply to this organism.

## Further reactions
- 2-Oxoadipate <=> Glutaryl-CoA. 2-Oxoadipate + CoA + NAD+ <=> Glutaryl-CoA + CO2 + NADH + H+ (R01933, EC 1.2.1.-). Catalysed by dihydrolipoyl dehydrogenase: DLD; 2-oxoglutarate dehydrogenase E2 component (dihydrolipoamide succinyltransferase): DLST; 2-oxoadipate dehydrogenase E1 component: DHTKD1 (117366798).
- Glutaryl-CoA <=> Crotonoyl-CoA. Glutaryl-CoA + Electron-transferring flavoprotein <=> Crotonoyl-CoA + Reduced electron-transferring flavoprotein + CO2 (R02488, EC 1.3.8.6). Catalysed by glutaryl-CoA dehydrogenase: GCDH (117350843).
- L-2-Aminoadipate 6-semialdehyde <=> N6-(L-1,3-Dicarboxypropyl)-L-lysine. N6-(L-1,3-Dicarboxypropyl)-L-lysine + NAD+ + H2O <=> L-Glutamate + L-2-Aminoadipate 6-semialdehyde + NADH + H+ (R02313, EC 1.5.1.9). Catalysed by alpha-aminoadipic semialdehyde synthase: AASS (117367147).
- N6-(L-1,3-Dicarboxypropyl)-L-lysine <=> L-Lysine. N6-(L-1,3-Dicarboxypropyl)-L-lysine + NADP+ + H2O <=> L-Lysine + 2-Oxoglutarate + NADPH + H+ (R00716, EC 1.5.1.8). Catalysed by alpha-aminoadipic semialdehyde synthase: AASS.
- L-2-Aminoadipate <=> L-2-Aminoadipate 6-semialdehyde. L-2-Aminoadipate 6-semialdehyde + NAD+ + H2O <=> L-2-Aminoadipate + NADH + H+ (R03102, EC 1.2.1.31). Catalysed by aldehyde dehydrogenase family 7 member A1: ALDH7A1.
- L-2-Aminoadipate <=> L-2-Aminoadipate 6-semialdehyde. L-2-Aminoadipate 6-semialdehyde + NADP+ + H2O <=> L-2-Aminoadipate + NADPH + H+ (R03103, EC 1.2.1.31). Catalysed by aldehyde dehydrogenase family 7 member A1: ALDH7A1.
- Cephalosporin C <=> (7R)-7-(5-Carboxy-5-oxopentanoyl)aminocephalosporinate. Cephalosporin C + H2O + Oxygen <=> (7R)-7-(5-Carboxy-5-oxopentanoyl)aminocephalosporinate + Ammonia + Hydrogen peroxide (R07400, EC 1.4.3.3). Catalysed by D-amino-acid oxidase: DAO (117364475).
- S-Adenosyl-L-methionine <=> S-Adenosylmethioninamine. S-Adenosyl-L-methionine + H+ <=> S-Adenosylmethioninamine + CO2 (R00178, EC 4.1.1.50). Catalysed by S-adenosylmethionine decarboxylase: AMD1 (117356811).
- L-Arginine <=> Urea + L-Ornithine. L-Arginine + H2O <=> L-Ornithine + Urea (R00551, EC 3.5.3.1). Catalysed by arginase: ARG1 (117356336), ARG2 (117363785).
- L-Arginine <=> L-Citrulline. 2 L-Arginine + 4 Oxygen + 3 NADPH + 3 H+ <=> 2 Nitric oxide + 2 L-Citrulline + 3 NADP+ + 4 H2O (R00557, EC 1.14.13.39). Catalysed by nitric-oxide synthase, brain: NOS1 (117365575); nitric-oxide synthase, inducible: NOS2 (117349261); nitric-oxide synthase, endothelial: NOS3 (117354473).
- Propanoyl-CoA <=> (S)-Methylmalonyl-CoA. ATP + Propanoyl-CoA + HCO3- <=> ADP + Orthophosphate + (S)-Methylmalonyl-CoA (R01859, EC 6.4.1.3). Catalysed by propionyl-CoA carboxylase alpha subunit: PCCA (117362087); propionyl-CoA carboxylase beta subunit: PCCB (117366978).
- Isocitrate <=> 2-Oxoglutarate. Isocitrate + NAD+ <=> 2-Oxoglutarate + CO2 + NADH + H+ (R00709, EC 1.1.1.41). Catalysed by isocitrate dehydrogenase (NAD+): IDH3A (117348342), IDH3G (117348548), IDH3B (117364732).
- Isocitrate <=> Oxalosuccinate. Isocitrate + NADP+ <=> Oxalosuccinate + NADPH + H+ (R01899, EC 1.1.1.42). Catalysed by isocitrate dehydrogenase: IDH2 (117348274), IDH1 (117361113).
- Oxalosuccinate <=> 2-Oxoglutarate. Oxalosuccinate <=> 2-Oxoglutarate + CO2 (R00268, EC 1.1.1.42). Catalysed by isocitrate dehydrogenase: IDH2, IDH1.
- (S)-Malate <=> Fumarate. (S)-Malate <=> Fumarate + H2O (R01082, EC 4.2.1.2). Catalysed by fumarate hydratase, class II: FH (117356307).
- D-Glucose 1-phosphate <=> alpha-D-Glucose 6-phosphate (R00959, EC 5.4.2.2). Catalysed by phosphoglucomutase: PGM1 (117346435); phosphoglucomutase / phosphopentomutase: PGM2 (117361950).
- alpha-D-Glucose 6-phosphate <=> beta-D-Glucose 6-phosphate (R02739, EC 5.3.1.9). Catalysed by glucose-6-phosphate isomerase: GPI (117359950).
- beta-D-Glucose 6-phosphate <=> D-Glucono-1,5-lactone 6-phosphate. beta-D-Glucose 6-phosphate + NADP+ <=> D-Glucono-1,5-lactone 6-phosphate + NADPH + H+ (R02736, EC 1.1.1.363, 1.1.1.49). Catalysed by glucose-6-phosphate 1-dehydrogenase: G6PD (117348314); hexose-6-phosphate dehydrogenase: H6PD (117349114).
- D-Glucono-1,5-lactone 6-phosphate <=> 6-Phospho-D-gluconate. D-Glucono-1,5-lactone 6-phosphate + H2O <=> 6-Phospho-D-gluconate (R02035, EC 3.1.1.31). Catalysed by 6-phosphogluconolactonase: PGLS (117349583); hexose-6-phosphate dehydrogenase: H6PD.
- 6-Phospho-D-gluconate <=> D-Ribulose 5-phosphate. 6-Phospho-D-gluconate + NADP+ <=> D-Ribulose 5-phosphate + CO2 + NADPH + H+ (R01528, EC 1.1.1.44). Catalysed by 6-phosphogluconate dehydrogenase: PGD (117349370).
- 6-Phospho-D-gluconate <=> D-Ribulose 5-phosphate. 6-Phospho-D-gluconate + NAD+ <=> D-Ribulose 5-phosphate + CO2 + NADH + H+ (R10221, EC 1.1.1.343). Catalysed by 6-phosphogluconate dehydrogenase: PGD.
- beta-D-Glucose 6-phosphate <=> D-Glucono-1,5-lactone 6-phosphate. beta-D-Glucose 6-phosphate + NAD+ <=> D-Glucono-1,5-lactone 6-phosphate + NADH + H+ (R10907, EC 1.1.1.363). Catalysed by glucose-6-phosphate 1-dehydrogenase: G6PD.
- alpha-D-Glucose 6-phosphate <=> beta-D-Fructose 6-phosphate (R02740, EC 5.3.1.9). Catalysed by glucose-6-phosphate isomerase: GPI.
- alpha-D-Glucose 6-phosphate <=> D-Fructose 6-phosphate (R13199, EC 5.3.1.9). Catalysed by glucose-6-phosphate isomerase: GPI.
- D-Glucose 1-phosphate <=> D-Glucose 6-phosphate (R08639, EC 5.4.2.2). Catalysed by phosphoglucomutase: PGM1.
- D-Glucose 6-phosphate <=> D-Glucose. ATP + D-Glucose <=> ADP + D-Glucose 6-phosphate (R00299, EC 2.7.1.1, 2.7.1.2). Catalysed by hexokinase: 117359534, 117359850, HK2 (117362136); glucokinase: GCK (117362228).
- D-Glucono-1,5-lactone <=> D-Gluconic acid. D-Glucono-1,5-lactone + H2O <=> D-Gluconic acid (R01519, EC 3.1.1.17). Catalysed by gluconolactonase: RGN (117362413).
- D-Gluconic acid <=> 6-Phospho-D-gluconate. ATP + D-Gluconic acid <=> ADP + 6-Phospho-D-gluconate (R01737, EC 2.7.1.12). Catalysed by gluconokinase: IDNK (117351719).
- D-Glucose 6-phosphate <=> D-Glucose. D-Glucose 6-phosphate + H2O <=> D-Glucose + Orthophosphate (R00303, EC 3.1.3.9). Catalysed by glucose-6-phosphatase: 117347676, 117347737, G6PC3 (117347875).
- D-Glucose 6-phosphate <=> D-Fructose 6-phosphate (R00771, EC 5.3.1.9). Catalysed by glucose-6-phosphate isomerase: GPI.
- D-Glucose 6-phosphate <=> 1D-myo-Inositol 3-phosphate (R07324, EC 5.5.1.4). Catalysed by myo-inositol-1-phosphate synthase: ISYNA1 (117365906).
- 1D-myo-Inositol 3-phosphate <=> myo-Inositol. 1D-myo-Inositol 3-phosphate + H2O <=> myo-Inositol + Orthophosphate (R01187, EC 3.1.3.25). Catalysed by myo-inositol-1(or 4)-monophosphatase: IMPA2 (117355477), IMPA1 (117355974).
- Starch <=> D-Glucose 1-phosphate. Starch + Orthophosphate <=> Amylose + D-Glucose 1-phosphate (R02111, EC 2.4.1.1). Catalysed by glycogen phosphorylase: PYGB (117357469), PYGL (117363726), PYGM (117365187); glycogen debranching enzyme: AGL (117346563).
- Starch <=> Maltose + Dextrin. Starch <=> Dextrin + Maltose (R02112, EC 3.2.1.1). Catalysed by alpha-amylase: 117346544, 117346550.
- Maltodextrin <=> Maltose. Maltodextrin + H2O <=> Maltose (R11262, EC 3.2.1.1). Catalysed by alpha-amylase: 117346544, 117346550.
- alpha,alpha-Trehalose <=> D-Glucose. alpha,alpha-Trehalose + H2O <=> 2 D-Glucose (R00010, EC 3.2.1.28). Catalysed by alpha,alpha-trehalase: TREH (117347506).
- Succinate <=> Succinyl-CoA. GTP + Succinate + CoA <=> GDP + Orthophosphate + Succinyl-CoA (R00432, EC 6.2.1.4). Catalysed by succinyl-CoA synthetase alpha subunit: SUCLG1 (117363989); succinyl-CoA synthetase beta subunit: SUCLG2 (117351446), SUCLA2 (117362210).
- Succinate <=> Succinyl-CoA. ITP + Succinate + CoA <=> IDP + Orthophosphate + Succinyl-CoA (R00727, EC 6.2.1.4). Catalysed by succinyl-CoA synthetase alpha subunit: SUCLG1; succinyl-CoA synthetase beta subunit: SUCLG2, SUCLA2.
- Succinate <=> Fumarate. Quinone + Succinate <=> Hydroquinone + Fumarate (R02164, EC 1.3.5.1). Catalysed by succinate dehydrogenase (ubiquinone) flavoprotein subunit: SDHA (117353628); succinate dehydrogenase (ubiquinone) iron-sulfur subunit: SDHB (117365245); succinate dehydrogenase (ubiquinone) cytochrome b560 subunit: SDHC (117350620); succinate dehydrogenase (ubiquinone) membrane anchor subunit: SDHD (117347516).
- L-Threonine <=> 2-Oxobutanoate. L-Threonine <=> 2-Oxobutanoate + Ammonia (R00996, EC 4.3.1.19). Catalysed by L-serine/L-threonine ammonia-lyase: SDS, SDSL.
- Fe-coproporphyrin III <=> Coproporphyrin III. Fe-coproporphyrin III + 2 H+ <=> Coproporphyrin III + Fe2+ (R11329, EC 4.99.1.9). Catalysed by protoporphyrin/coproporphyrin ferrochelatase: FECH.
- Aminofructose 6-phosphate <=> Iminoerythrose 4-phosphate. Aminofructose 6-phosphate + D-Ribose 5-phosphate <=> Iminoerythrose 4-phosphate + Sedoheptulose 7-phosphate (R06590, EC 2.2.1.1). Catalysed by transketolase: TKTL1, TKT.
- Cadaverine <=> 5-Aminopentanal. Cadaverine + H2O + Oxygen <=> 5-Aminopentanal + Ammonia + Hydrogen peroxide (R06740, EC 1.4.3.21). Catalysed by primary-amine oxidase: 117347623, 117347801.
- AMP <=> ADP. ADP + H2O <=> AMP + Orthophosphate (R00122, EC 3.6.1.5). Catalysed by apyrase: ENTPD3, ENTPD1, ENTPD8.
- AMP <=> ADP. ATP + AMP <=> 2 ADP (R00127, EC 2.7.4.3). Catalysed by adenylate kinase: AK4 (117346622), AK5 (117346881), 117349815, AK7 (117363911), AK2 (117365028), AK1 (117367556), AK8 (117368493); adenylate kinase: AK6 (117351866); adenylate/nucleoside-diphosphate kinase: AK9.
- AMP <=> IMP. AMP + H2O <=> IMP + Ammonia (R00181, EC 3.5.4.6). Catalysed by AMP deaminase: AMPD1 (117347059), AMPD2 (117347888), AMPD3 (117352162).
- IMP <=> 1-(5'-Phosphoribosyl)-5-formamido-4-imidazolecarboxamide. IMP + H2O <=> 1-(5'-Phosphoribosyl)-5-formamido-4-imidazolecarboxamide (R01127, EC 3.5.4.10). Catalysed by phosphoribosylaminoimidazolecarboxamide formyltransferase / IMP cyclohydrolase: ATIC (117361635).
- IMP <=> Xanthosine 5'-phosphate. IMP + NAD+ + H2O <=> Xanthosine 5'-phosphate + NADH + H+ (R01130, EC 1.1.1.205). Catalysed by IMP dehydrogenase: IMPDH2 (117351181), IMPDH1 (117366882).
- Xanthosine 5'-phosphate <=> Xanthine. Xanthosine 5'-phosphate + Diphosphate <=> Xanthine + 5-Phospho-alpha-D-ribose 1-diphosphate (R02142, EC 2.4.2.8). Catalysed by hypoxanthine phosphoribosyltransferase: HPRT1 (117360473).
- Xanthosine 5'-phosphate <=> Xanthosine. Xanthosine 5'-phosphate + H2O <=> Xanthosine + Orthophosphate (R02719, EC 3.1.3.5). Catalysed by 5'-nucleotidase: NT5M (117345499), 117351967, NT5C1B (117356999), NT5C2 (117359390), 117363070, NT5C1A (117364460); 5'-nucleotidase: NT5E (117357349).
- Xanthosine <=> Xanthine. Xanthosine + Orthophosphate <=> Xanthine + alpha-D-Ribose 1-phosphate (R02297, EC 2.4.2.1). Catalysed by purine-nucleoside phosphorylase: PNP (117350207).
- AMP <=> ADP. Nucleoside triphosphate + AMP <=> NDP + ADP (R00333, EC 2.7.4.10). Catalysed by nucleoside-triphosphate--adenylate kinase: AK3 (117350873).
- L-Asparagine <=> L-Aspartate. L-Asparagine + H2O <=> L-Aspartate + Ammonia (R00485, EC 3.5.1.1). Catalysed by L-asparaginase / beta-aspartyl-peptidase: ASRGL1 (117357555).
- Sulfate <=> Adenylyl sulfate. ATP + Sulfate <=> Diphosphate + Adenylyl sulfate (R00529, EC 2.7.7.4). Catalysed by 3'-phosphoadenosine 5'-phosphosulfate synthase: PAPSS2 (117359667), PAPSS1 (117365727).
- L-Asparagine <=> L-Aspartate. ATP + L-Aspartate + L-Glutamine + H2O <=> AMP + Diphosphate + L-Asparagine + L-Glutamate (R00578, EC 6.3.5.4). Catalysed by asparagine synthase (glutamine-hydrolysing): ASNS (117354127).
- N-Acetylornithine <=> L-Ornithine. N-Acetylornithine + H2O <=> Acetate + L-Ornithine (R00669, EC 3.5.1.14). Catalysed by aminoacylase: ACY1 (117351172).
- (S)-Lactate <=> Pyruvate. (S)-Lactate + NAD+ <=> Pyruvate + NADH + H+ (R00703, EC 1.1.1.27). Catalysed by L-lactate dehydrogenase: 117351956, LDHB (117364096).
- Ethanol <=> Acetaldehyde. Ethanol + NADP+ <=> Acetaldehyde + NADPH + H+ (R00746, EC 1.1.1.2). Catalysed by alcohol dehydrogenase (NADP+): AKR1A1 (117346449), 117356745.
- Ethanol <=> Acetaldehyde. Ethanol + NAD+ <=> Acetaldehyde + NADH + H+ (R00754, EC 1.1.1.1). Catalysed by S-(hydroxymethyl)glutathione dehydrogenase / alcohol dehydrogenase: 117366153; alcohol dehydrogenase 1/7: 117356689, 117366111, 117366123, 117366131, 117366141.
- 5-Phosphoribosylamine <=> 5-Phospho-alpha-D-ribose 1-diphosphate. 5-Phosphoribosylamine + Diphosphate + L-Glutamate <=> L-Glutamine + 5-Phospho-alpha-D-ribose 1-diphosphate + H2O (R01072, EC 2.4.2.14). Catalysed by amidophosphoribosyltransferase: PPAT (117360575).
- L-Leucine <=> 4-Methyl-2-oxopentanoate. L-Leucine + 2-Oxoglutarate <=> 4-Methyl-2-oxopentanoate + L-Glutamate (R01090, EC 2.6.1.42). Catalysed by branched-chain amino acid aminotransferase: BCAT1, BCAT2.
- Butanoyl-CoA <=> Crotonoyl-CoA. Butanoyl-CoA + FAD <=> FADH2 + Crotonoyl-CoA (R01175, EC 1.3.3.6, 1.3.8.1, 1.3.8.7). Catalysed by acyl-CoA oxidase: ACOX3; butyryl-CoA dehydrogenase: ACADS (117365280); acyl-CoA dehydrogenase: ACADM (117346520); short-chain 2-methylacyl-CoA dehydrogenase: ACADSB (117358977).
- alpha-D-Glucose <=> beta-D-Glucose (R01602, EC 5.1.3.3). Catalysed by aldose 1-epimerase: GALM (117357484).
- beta-D-Glucose <=> beta-D-Glucose 6-phosphate. ATP + beta-D-Glucose <=> ADP + beta-D-Glucose 6-phosphate (R01600, EC 2.7.1.1, 2.7.1.2). Catalysed by hexokinase: 117359534, 117359850, HK2; glucokinase: GCK.
- beta-D-Glucose <=> beta-D-Glucose 6-phosphate. beta-D-Glucose + ADP <=> beta-D-Glucose 6-phosphate + AMP (R09086, EC 2.7.1.147). Catalysed by ADP-dependent glucokinase: ADPGK (117348696), 117356819.
- alpha-D-Glucose <=> alpha-D-Glucose 6-phosphate. ATP + alpha-D-Glucose <=> ADP + alpha-D-Glucose 6-phosphate (R01786, EC 2.7.1.1, 2.7.1.2). Catalysed by hexokinase: 117359534, 117359850, HK2; glucokinase: GCK.
- (S)-3-Hydroxybutanoyl-CoA <=> Acetoacetyl-CoA. (S)-3-Hydroxybutanoyl-CoA + NAD+ <=> Acetoacetyl-CoA + NADH + H+ (R01975, EC 1.1.1.35). Catalysed by 3-hydroxyacyl-CoA dehydrogenase: HADH (117365683); enoyl-CoA hydratase / 3-hydroxyacyl-CoA dehydrogenase / 3,2-trans-enoyl-CoA isomerase: EHHADH (117360921).
- 2-Hexaprenyl-3-methyl-5-hydroxy-6-methoxy-1,4-benzoquinone <=> Ubiquinone-6. 2-Hexaprenyl-3-methyl-5-hydroxy-6-methoxy-1,4-benzoquinone + S-Adenosyl-L-methionine <=> Ubiquinone-6 + S-Adenosyl-L-homocysteine (R02175, EC 2.1.1.64). Catalysed by polyprenyldihydroxybenzoate methyltransferase / 3-demethylubiquinol 3-O-methyltransferase: COQ3.
- Bilirubin <=> Bilirubin beta-diglucuronide. 2 UDP-glucuronate + Bilirubin <=> 2 UDP + Bilirubin beta-diglucuronide (R02389, EC 2.4.1.17). Catalysed by glucuronosyltransferase: 117369117.
- Bilirubin beta-diglucuronide <=> D-Urobilinogen. Bilirubin beta-diglucuronide + 2 H2O + 3 Reduced acceptor <=> D-Urobilinogen + 2 D-Glucuronate + 3 Acceptor (R04979, EC 3.2.1.31). Catalysed by beta-glucuronidase: GUSB (117349154).
- Bilirubin <=> Biliverdin. Bilirubin + NAD+ <=> Biliverdin + NADH + H+ (R02391, EC 1.3.1.24). Catalysed by biliverdin reductase: BLVRA (117353855); biliverdin reductase / flavin reductase: BLVRB (117364657).
- Bilirubin <=> Biliverdin. Bilirubin + NADP+ <=> Biliverdin + NADPH + H+ (R02393, EC 1.3.1.24). Catalysed by biliverdin reductase: BLVRA; biliverdin reductase / flavin reductase: BLVRB.
- Prunasin <=> Mandelonitrile. Prunasin + H2O <=> Mandelonitrile + D-Glucose (R02558, EC 3.2.1.21). Catalysed by beta-glucosidase: 117365777; beta-glucosidase: LCTL.
- Long-chain acyl-CoA <=> Long-chain fatty acid. Long-chain acyl-CoA + H2O <=> Long-chain fatty acid + CoA (R09450, EC 3.1.2.2). Catalysed by acyl-coenzyme A thioesterase 1/2/4: 117363477, 117363534; acyl-coenzyme A thioesterase THEM4: THEM4 (117350581); acyl-coenzyme A thioesterase 7: ACOT7 (117349266).
- Long-chain acyl-CoA <=> Long-chain alcohol. Long-chain acyl-CoA + 2 NADPH + 2 H+ <=> Long-chain alcohol + 2 NADP+ + CoA (R10104, EC 1.2.1.84). Catalysed by alcohol-forming fatty acyl-CoA reductase: FAR1 (117352382).
- Prunasin <=> Amygdalin. Prunasin + D-Glucose <=> Amygdalin + H2O (R02985, EC 3.2.1.21). Catalysed by beta-glucosidase: 117365777; beta-glucosidase: LCTL.
- (S)-3-Hydroxybutanoyl-CoA <=> Crotonoyl-CoA. (S)-3-Hydroxybutanoyl-CoA <=> Crotonoyl-CoA + H2O (R03026, EC 4.2.1.17). Catalysed by enoyl-CoA hydratase: ECHS1 (117359923); enoyl-CoA hydratase / 3-hydroxyacyl-CoA dehydrogenase / 3,2-trans-enoyl-CoA isomerase: EHHADH; enoyl-CoA hydratase / long-chain 3-hydroxyacyl-CoA dehydrogenase: HADHA (117357410).
- (S)-2-Methylbutanoyl-CoA <=> 2-Methylbut-2-enoyl-CoA. (S)-2-Methylbutanoyl-CoA + Acceptor <=> 2-Methylbut-2-enoyl-CoA + Reduced acceptor (R03172, EC 1.3.8.1, 1.3.8.5, 1.3.8.7). Catalysed by butyryl-CoA dehydrogenase: ACADS; acyl-CoA dehydrogenase: ACADM; short-chain 2-methylacyl-CoA dehydrogenase: ACADSB.
- Links (S)-2-Methylbutanoyl-CoA and CoA. (S)-2-Methylbutanoyl-CoA + Enzyme N6-(dihydrolipoyl)lysine <=> CoA + [Dihydrolipoyllysine-residue (2-methylpropanoyl)transferase] S-(2-methylbutanoyl)dihydrolipoyllysine (R03174, EC 2.3.1.168). Catalysed by 2-oxoisovalerate dehydrogenase E2 component (dihydrolipoyl transacylase): DBT (117346518).
- Lathosterol <=> 5alpha-Cholest-8-en-3beta-ol (R03353, EC 5.3.3.5). Catalysed by cholestenol Delta-isomerase: EBP.
- Calcidiol <=> Vitamin D3. Calcidiol + [Oxidized NADPH---hemoprotein reductase] + H2O <=> Vitamin D3 + [Reduced NADPH---hemoprotein reductase] + Oxygen (R03611, EC 1.14.14.24). Catalysed by vitamin D 25-hydroxylase: CYP2R1 (117352411).
- 5-Phosphoribosylamine <=> 5'-Phosphoribosylglycinamide. ATP + 5-Phosphoribosylamine + Glycine <=> ADP + Orthophosphate + 5'-Phosphoribosylglycinamide (R04144, EC 6.3.4.13). Catalysed by phosphoribosylamine--glycine ligase / phosphoribosylglycinamide formyltransferase / phosphoribosylformylglycinamidine cyclo-ligase: 117362792, 117362793.
- 5'-Phosphoribosylglycinamide <=> 5'-Phosphoribosyl-N-formylglycinamide. 10-Formyltetrahydrofolate + 5'-Phosphoribosylglycinamide <=> Tetrahydrofolate + 5'-Phosphoribosyl-N-formylglycinamide (R04325, EC 2.1.2.2). Catalysed by phosphoribosylamine--glycine ligase / phosphoribosylglycinamide formyltransferase / phosphoribosylformylglycinamidine cyclo-ligase: 117362792, 117362793.
- 5'-Phosphoribosyl-N-formylglycinamide <=> 2-(Formamido)-N1-(5'-phosphoribosyl)acetamidine. ATP + 5'-Phosphoribosyl-N-formylglycinamide + L-Glutamine + H2O <=> ADP + Orthophosphate + 2-(Formamido)-N1-(5'-phosphoribosyl)acetamidine + L-Glutamate (R04463, EC 6.3.5.3). Catalysed by phosphoribosylformylglycinamidine synthase: PFAS (117360720).
- 2-(Formamido)-N1-(5'-phosphoribosyl)acetamidine <=> Aminoimidazole ribotide. ATP + 2-(Formamido)-N1-(5'-phosphoribosyl)acetamidine <=> ADP + Orthophosphate + Aminoimidazole ribotide (R04208, EC 6.3.3.1). Catalysed by phosphoribosylamine--glycine ligase / phosphoribosylglycinamide formyltransferase / phosphoribosylformylglycinamidine cyclo-ligase: 117362792, 117362793.
- 1-(5'-Phosphoribosyl)-5-amino-4-(N-succinocarboxamide)-imidazole <=> 1-(5'-Phosphoribosyl)-5-amino-4-imidazolecarboxamide. 1-(5'-Phosphoribosyl)-5-amino-4-(N-succinocarboxamide)-imidazole <=> Fumarate + 1-(5'-Phosphoribosyl)-5-amino-4-imidazolecarboxamide (R04559, EC 4.3.2.2). Catalysed by adenylosuccinate lyase: ADSL (117353464).
- 1-(5'-Phosphoribosyl)-5-amino-4-imidazolecarboxamide <=> 1-(5'-Phosphoribosyl)-5-formamido-4-imidazolecarboxamide. 10-Formyltetrahydrofolate + 1-(5'-Phosphoribosyl)-5-amino-4-imidazolecarboxamide <=> Tetrahydrofolate + 1-(5'-Phosphoribosyl)-5-formamido-4-imidazolecarboxamide (R04560, EC 2.1.2.3). Catalysed by phosphoribosylaminoimidazolecarboxamide formyltransferase / IMP cyclohydrolase: ATIC.
- (2S,3S)-3-Hydroxy-2-methylbutanoyl-CoA <=> 2-Methylacetoacetyl-CoA. (2S,3S)-3-Hydroxy-2-methylbutanoyl-CoA + NAD+ <=> 2-Methylacetoacetyl-CoA + NADH + H+ (R04203, EC 1.1.1.178, 1.1.1.35). Catalysed by 3-hydroxyacyl-CoA dehydrogenase: HADH; enoyl-CoA hydratase / 3-hydroxyacyl-CoA dehydrogenase / 3,2-trans-enoyl-CoA isomerase: EHHADH; 3-hydroxyacyl-CoA dehydrogenase / 3-hydroxy-2-methylbutyryl-CoA dehydrogenase: HSD17B10 (117349060).
- (2S,3S)-3-Hydroxy-2-methylbutanoyl-CoA <=> 2-Methylbut-2-enoyl-CoA. (2S,3S)-3-Hydroxy-2-methylbutanoyl-CoA <=> 2-Methylbut-2-enoyl-CoA + H2O (R04204, EC 4.2.1.17). Catalysed by enoyl-CoA hydratase: ECHS1; enoyl-CoA hydratase / 3-hydroxyacyl-CoA dehydrogenase / 3,2-trans-enoyl-CoA isomerase: EHHADH; enoyl-CoA hydratase / long-chain 3-hydroxyacyl-CoA dehydrogenase: HADHA.
- Lathosterol <=> 7-Dehydrocholesterol. Lathosterol + 2 Ferrocytochrome b5 + Oxygen + 2 H+ <=> 7-Dehydrocholesterol + 2 Ferricytochrome b5 + 2 H2O (R07215, EC 1.14.19.20). Catalysed by Delta7-sterol 5-desaturase: SC5D.
- 1,7-Dimethylxanthine <=> 5-Acetylamino-6-formylamino-3-methyluracil (R07940, EC 2.3.1.5). Catalysed by arylamine N-acetyltransferase: NAT1 (117359629).
- 1,7-Dimethylxanthine <=> 1,7-Dimethyluric acid. 1,7-Dimethylxanthine + Oxygen + H2O <=> 1,7-Dimethyluric acid + Hydrogen peroxide (R07977, EC 1.17.3.2). Catalysed by xanthine dehydrogenase/oxidase: XDH (117357867).
- alpha-D-Glucose <=> alpha-D-Glucose 6-phosphate. alpha-D-Glucose + ADP <=> alpha-D-Glucose 6-phosphate + AMP (R09085, EC 2.7.1.147). Catalysed by ADP-dependent glucokinase: ADPGK, 117356819.
- Very-long-chain (3R)-3-hydroxyacyl-CoA <=> Very-long-chain 3-oxoacyl-CoA. Very-long-chain (3R)-3-hydroxyacyl-CoA + NADP+ <=> Very-long-chain 3-oxoacyl-CoA + NADPH + H+ (R10826, EC 1.1.1.330). Catalysed by 17beta-estradiol 17-dehydrogenase / very-long-chain 3-oxoacyl-CoA reductase: HSD17B12 (117352156).
- Very-long-chain (3R)-3-hydroxyacyl-CoA <=> Very-long-chain trans-2,3-dehydroacyl-CoA. Very-long-chain (3R)-3-hydroxyacyl-CoA <=> Very-long-chain trans-2,3-dehydroacyl-CoA + H2O (R10827, EC 4.2.1.134). Catalysed by very-long-chain (3R)-3-hydroxyacyl-CoA dehydratase: HACD3 (117348234), HACD1 (117354399), HACD2 (117360836), HACD4 (117362765).
- Very-long-chain trans-2,3-dehydroacyl-CoA <=> Very-long-chain acyl-CoA. Very-long-chain acyl-CoA + NADP+ <=> Very-long-chain trans-2,3-dehydroacyl-CoA + NADPH + H+ (R10828, EC 1.3.1.93). Catalysed by very-long-chain enoyl-CoA reductase: 117346630, TECR (117350238).
- UDP-glucose <=> D-Glucose 1-phosphate. UDP-glucose + H2O <=> UMP + D-Glucose 1-phosphate (R00287, EC 3.6.1.9). Catalysed by ectonucleotide pyrophosphatase/phosphodiesterase family member 1/3: ENPP1 (117356837), ENPP3 (117357549).
- UDP-glucose <=> D-Glucose 1-phosphate. UTP + D-Glucose 1-phosphate <=> Diphosphate + UDP-glucose (R00289, EC 2.7.7.9). Catalysed by UTP--glucose-1-phosphate uridylyltransferase: UGP2 (117356598).
- UDP-glucose <=> Amylose. UDP-glucose + Amylose <=> UDP + Amylose (R00292, EC 2.4.1.11). Catalysed by glycogen synthase: GYS1 (117368400); glycogenin: 117352502, GYG2 (117362885), GYG1 (117366911).
- D-Fructose <=> D-Fructose 6-phosphate. ATP + D-Fructose <=> ADP + D-Fructose 6-phosphate (R00760, EC 2.7.1.1). Catalysed by hexokinase: 117359534, 117359850, HK2.
- Sucrose <=> D-Fructose. Sucrose + H2O <=> D-Fructose + D-Glucose (R00801, EC 3.2.1.20). Catalysed by maltase-glucoamylase: SI (117366338); lysosomal alpha-glucosidase: GAA (117368209), 117368825; neutral alpha-glucosidase C: GANC (117363873).
- (S)-3-Methyl-2-oxopentanoic acid + Enzyme N6-(lipoyl)lysine <=> [Dihydrolipoyllysine-residue (2-methylpropanoyl)transferase] S-(2-methylbutanoyl)dihydrolipoyllysine + CO2 (R04225, EC 1.2.4.4). Catalysed by 2-oxoisovalerate dehydrogenase E1 component subunit alpha: BCKDHA (117365063); 2-oxoisovalerate dehydrogenase E1 component subunit beta: BCKDHB (117358066).
- Episterol + 2 Ferrocytochrome b5 + Oxygen + 2 H+ <=> 5,7,24(28)-Ergostatrienol + 2 Ferricytochrome b5 + 2 H2O (R07505). Catalysed by Delta7-sterol 5-desaturase: SC5D.
- Enzyme N6-(dihydrolipoyl)lysine + NAD+ <=> Enzyme N6-(lipoyl)lysine + NADH + H+ (R07618, EC 1.8.1.4). Catalysed by dihydrolipoyl dehydrogenase: DLD.

## Other genes on the map
- PDHX (117352091): dihydrolipoamide dehydrogenase-binding protein of pyruvate dehydrogenase complex [K13997]
- BPNT2 (117355642): Golgi-resident adenosine 3',5'-bisphosphate 3'-phosphatase [K15759; EC 3.1.3.7]

This pathway is Biosynthesis of secondary metabolites - Geotrypetes seraphini (Gaboon caecilian).
KEGG pathway gsh01110

## Modules complete in this genome
- C10-C20 isoprenoid biosynthesis, non-plant eukaryotes (M00367)
- C5 isoprenoid biosynthesis, mevalonate pathway (M00095)
- Heme biosynthesis, animals and fungi, glycine => heme (M00868)
